One subsystem of MIT1002_PriorityList_SEED_model (C-CoMP-STC/GEM-mit1002), a genome-scale metabolic model of Alteromonas macleodii: 9 reactions and 9 genes.
The model file names no subsystems; reactions are grouped by the subsystem or pathway that their identifiers have in BiGG, VMH, KEGG or MetaCyc, so a group may be only a fragment of its pathway.

reaction | equation | compartment | EC | gene rule | PMID
5-methyltetrahydrofolate:NADP+ oxidoreductase | NADP + 5-Methyltetrahydrofolate <-> NADPH + H+ + 5-10-Methylenetetrahydrofolate | cytosol_0 | 1.5.1.20 | MIT1002_03670 | -
5,10-methylenetetrahydrofolate:NADP+ oxidoreductase | NADP + 5-10-Methylenetetrahydrofolate <-> NADPH + 5-10-Methenyltetrahydrofolate | cytosol_0 | 1.5.1.5 | MIT1002_02770 | -
5,10-Methenyltetrahydrofolate 5-hydrolase(decyclizing) | H2O + 5-10-Methenyltetrahydrofolate <-> H+ + 10-Formyltetrahydrofolate | cytosol_0 | 3.5.4.9 | MIT1002_02770 | -
10-Formyltetrahydrofolate:L-methionyl-tRNA N-formyltransferase | 10-Formyltetrahydrofolate + L-Methionyl-tRNA <-> H+ + Tetrahydrofolate + N-Formylmethionyl-tRNA | cytosol_0 | 2.1.2.9 | MIT1002_00327 or MIT1002_00244 or MIT1002_00019 | -
rxn03005 | 2 H+ + Tetrahydrofolate + N-Formyl-GAR <-> H2O + 5-10-Methenyltetrahydrofolate + GAR | cytosol_0 | 2.1.2.2 | MIT1002_02220 | -
5,6,7,8-Tetrahydrofolate:NADP+ oxidoreductase | NADP + Tetrahydrofolate <-> NADPH + H+ + Dihydrofolate | cytosol_0 | 1.5.1.3 | MIT1002_03759 or MIT1002_00624 | -
Dihydrofolate:NADP+ oxidoreductase | NADP + Dihydrofolate <-> NADPH + H+ + Folate | cytosol_0 | 1.5.1.3 | MIT1002_00624 | -
5-methyltetrahydrofolate:NAD+ oxidoreductase | NAD + 5-Methyltetrahydrofolate <-> NADH + H+ + 5-10-Methylenetetrahydrofolate | cytosol_0 | 1.5.1.20 | MIT1002_03670 | -
5-Formyltetrahydrofolate cyclo-ligase (ADP-forming) | ATP + 5-Formyltetrahydrofolate -> ADP + Phosphate + 5-10-Methenyltetrahydrofolate | cytosol_0 | 6.3.3.2 | MIT1002_02991 | -

Genes: MIT1002_03670, MIT1002_02770, MIT1002_02991, MIT1002_02220, MIT1002_00327, MIT1002_00244, MIT1002_00019, MIT1002_00624, MIT1002_03759

Subsystem: One carbon pool by folate